De Novo Triacylglycerol Biosynthesis TG(14:0/18:1(9Z)/20:4(8Z,11Z,14Z,17Z)) (SMP0088108, PW089127)

Organism: Rattus norvegicus
Category: Metabolic
Propagated by homology from PW017362

Reactions and transport
1. NADH + Dihydroxyacetone phosphate + Hydrogen Ion => NAD + Glycerol 3-phosphate; enzyme: Glycerol-3-phosphate dehydrogenase [NAD(+)], cytoplasmic (Gpd1l)
2. Tetradecanoyl-CoA + Glycerol 3-phosphate => Coenzyme A + LPA(14:0/0:0); enzyme: Glycerol-3-phosphate acyltransferase 2, mitochondrial (Gpat2)
3. Transport: LPA(14:0/0:0) [Mitochondrial Outer Membrane] => LPA(14:0/0:0) [Endoplasmic Reticulum Membrane]
4. Oleoyl-CoA + LPA(14:0/0:0) => Coenzyme A + PA(14:0/18:1(9Z)); enzyme: 1-acylglycerol-3-phosphate O-acyltransferase 1
5. Water + PA(14:0/18:1(9Z)) => DG(14:0/18:1(9Z)/0:0) + Phosphate; enzyme: Lipin 2
6. DG(14:0/18:1(9Z)/0:0) + Eicosatetraenoyl-CoA => Coenzyme A + TG(14:0/18:1(9Z)/20:4(8Z,11Z,14Z,17Z)); enzyme: Diacylglycerol O-acyltransferase (Dgat1)

Linked pathways
Glycolysis via Dihydroxyacetone phosphate

Proteins
Glycerol-3-phosphate dehydrogenase [NAD(+)] (Gpd1l, D3ZAP9); Glycerol-3-phosphate acyltransferase 2, mitochondrial (Gpat2, D3ZI76); 1-acylglycerol-3-phosphate O-acyltransferase 1; Lipin 2; Diacylglycerol O-acyltransferase 1 (Dgat1, Q9ERM3)

Metabolites
Coenzyme A; DG(14:0/18:1(9Z)/0:0); Dihydroxyacetone phosphate; Eicosatetraenoyl-CoA; Glycerol 3-phosphate; Hydrogen Ion; LPA(14:0/0:0); NAD; NADH; Oleoyl-CoA; PA(14:0/18:1(9Z)); Phosphate; TG(14:0/18:1(9Z)/20:4(8Z,11Z,14Z,17Z)); Tetradecanoyl-CoA; Water

Summary
A triglyceride (TG, triacylglycerol, TAG, or triacylglyceride) is an ester derived from glycerol and three fatty acids. Triglycerides are the main constituents of body fat in humans and other animals, as well as vegetable fat. They are also present in the blood to enable the bidirectional transference of adipose fat and blood glucose from the liver, and are a major component of human skin oils (Wikipedia). De novo biosynthesis of triglycerides is also known as the phosphatidic acid pathway, and it is mainly associated with the liver and adipose tissue. All membrane-localized enzymes are coloured dark green in the image. First, dihydroxyacetone phosphate (or glycerone phosphate) from glycolysis is used by the cytosolic enzyme glycerol-3-phosphate dehydrogenase [NAD(+)] to synthesize sn-glycerol 3-phosphate. Second, the mitochondrial outer membrane enzyme glycerol-3-phosphate acyltransferase esterifies an acyl-group to the sn-1 position of sn-glycerol 3-phosphate to form 1-acyl-sn-glycerol 3-phosphate (lysophosphatidic acid or LPA). The next three steps are localized to the endoplasmic reticulum membrane. The enzyme 1-acyl-sn-glycerol-3-phosphate acyltransferase converts LPA into phosphatidic acid (1,2-diacyl-sn-glycerol 3-phosphate) by esterifying an acyl-group to the sn-2 position of the glycerol backbone. Next, magnesium-dependent phosphatidate phosphatase catalyzes the conversion of phosphatidic acid into diacylglycerol. Last, the enzyme diacylglycerol O-acyltransferase synthesizes triacylglycerol from diacylglycerol and a fatty acyl-CoA.